Glycerophospholipid metabolism - Staphylococcus aureus subsp. aureus USA300_FPR3757 (CA-MRSA)
KEGG pathway saa00564
Organism: Staphylococcus aureus subsp. aureus USA300_FPR3757 (CA-MRSA) (Prokaryotes > Bacteria > Bacilli > Staphylococcus)
The steps and any description are KEGG's general ones. This genome's genes are matched to them by orthology.
Class: Metabolism > Lipid metabolism

[Reactions]
* Phosphatidate => CDP-diacylglycerol. CTP + Phosphatidate <=> Diphosphate + CDP-diacylglycerol (R01799, EC 2.7.7.41). Catalysed by phosphatidate cytidylyltransferase: cdsA (SAUSA300_1154).
* 1,2-Diacyl-sn-glycerol => Phosphatidate. ATP + 1,2-Diacyl-sn-glycerol <=> ADP + Phosphatidate (R02240, EC 2.7.1.107). Catalysed by diacylglycerol kinase (ATP): SAUSA300_1879.
* Phosphatidylcholine => Choline phosphate + 1,2-Diacyl-sn-glycerol. Phosphatidylcholine + H2O <=> 1,2-Diacyl-sn-glycerol + Choline phosphate (R01312, EC 3.1.4.3). Catalysed by phospholipase C: SAUSA300_1973.
* sn-Glycero-3-phosphocholine => sn-Glycerol 3-phosphate + Choline. sn-Glycero-3-phosphocholine + H2O <=> Choline + sn-Glycerol 3-phosphate (R01030, EC 3.1.4.46). Catalysed by glycerophosphoryl diester phosphodiesterase: SAUSA300_0030, SAUSA300_0222, glpQ (SAUSA300_0862), SAUSA300_1020, SAUSA300_1667.
* sn-Glycerol 3-phosphate <=> Glycerone phosphate. sn-Glycerol 3-phosphate + NAD+ <=> Glycerone phosphate + NADH + H+ (R00842, EC 1.1.1.94). Catalysed by glycerol-3-phosphate dehydrogenase (NAD(P)+): gpsA (SAUSA300_1363).
* 1-Acyl-sn-glycerol 3-phosphate => Phosphatidate. Phosphatidate + CoA <=> 1-Acyl-sn-glycerol 3-phosphate + Acyl-CoA (R02241, EC 2.3.1.51). Catalysed by 1-acyl-sn-glycerol-3-phosphate acyltransferase: SAUSA300_1673.
* sn-Glycerol 1-phosphate => Heptaprenylglyceryl phosphate. sn-Glycerol 1-phosphate + all-trans-Heptaprenyl diphosphate <=> Heptaprenylglyceryl phosphate + Diphosphate (R12699, EC 2.5.1.-). Catalysed by heptaprenylglyceryl phosphate synthase: pcrB (SAUSA300_1887).
* Heptaprenylglycerol => Diacetylheptaprenylglycerol. Heptaprenylglycerol + 2 Acetyl-CoA <=> Diacetylheptaprenylglycerol + 2 CoA (R12701, EC 2.3.1.-). Catalysed by heptaprenylglycerol acetyltransferase: SAUSA300_0745.
* sn-Glycerol 3-phosphate <=> Glycerone phosphate. sn-Glycerol 3-phosphate + NADP+ <=> Glycerone phosphate + NADPH + H+ (R00844, EC 1.1.1.94). Catalysed by glycerol-3-phosphate dehydrogenase (NAD(P)+): gpsA.
* sn-Glycerol 3-phosphate <=> Glycerone phosphate. sn-Glycerol 3-phosphate + FAD <=> Glycerone phosphate + FADH2 (R00848, EC 1.1.5.3). Catalysed by glycerol-3-phosphate dehydrogenase: glpD (SAUSA300_1193).
* sn-Glycerol 3-phosphate => CDP-glycerol. CTP + sn-Glycerol 3-phosphate <=> Diphosphate + CDP-glycerol (R00856, EC 2.7.7.39). Catalysed by glycerol-3-phosphate cytidylyltransferase: SAUSA300_0628.
* sn-Glycerol 3-phosphate => 1-Acyl-sn-glycerol 3-phosphate. Acyl phosphate + sn-Glycerol 3-phosphate <=> 1-Acyl-sn-glycerol 3-phosphate + Orthophosphate (R12241, EC 2.3.1.275). Catalysed by acyl phosphate:glycerol-3-phosphate acyltransferase: SAUSA300_1249.
* Phosphatidylethanolamine => Ethanolamine phosphate + 1,2-Diacyl-sn-glycerol. Phosphatidylethanolamine + H2O <=> 1,2-Diacyl-sn-glycerol + Ethanolamine phosphate (R02052, EC 3.1.4.3). Catalysed by phospholipase C: SAUSA300_1973.
* sn-Glycero-3-phosphoethanolamine => Ethanolamine + sn-Glycerol 3-phosphate. sn-Glycero-3-phosphoethanolamine + H2O <=> Ethanolamine + sn-Glycerol 3-phosphate (R01470, EC 3.1.4.46). Catalysed by glycerophosphoryl diester phosphodiesterase: SAUSA300_0030, SAUSA300_0222, glpQ, SAUSA300_1020, SAUSA300_1667.
* CDP-diacylglycerol => Phosphatidylglycerophosphate. CDP-diacylglycerol + sn-Glycerol 3-phosphate <=> CMP + Phosphatidylglycerophosphate (R01801, EC 2.7.8.5). Catalysed by CDP-diacylglycerol---glycerol-3-phosphate 3-phosphatidyltransferase: pgsA (SAUSA300_1176).
* Phosphatidylglycerol => 1,2-Diacyl-sn-glycerol + 1,2-Diacyl-sn-glycerol. Phosphatidylglycerol + H2O <=> 1,2-Diacyl-sn-glycerol + sn-Glycerol 3-phosphate (R02027, EC 3.1.4.3). Catalysed by phospholipase C: SAUSA300_1973.
* Phosphatidylglycerol => Cardiolipin. 2 Phosphatidylglycerol <=> Cardiolipin + Glycerol (R07390, EC 2.7.8.-). Catalysed by cardiolipin synthase A/B: SAUSA300_1216, cls (SAUSA300_2044).

[Other genes on the map]
* SAUSA300_1710: putative lysophospholipase [K01048; EC 3.1.1.5]

[Compounds on the reference map, across all species]
Acyl-CoA; L-Serine; Acetaldehyde; sn-Glycerol 3-phosphate; Glycerone phosphate; Choline; Phosphatidylcholine; Ethanolamine; CDP-diacylglycerol; CDP-choline; Phosphatidylglycerol; Ethanolamine phosphate; Phosphatidylethanolamine; Phosphatidate; CDP-glycerol; CDP-ethanolamine; Choline phosphate; sn-Glycerol 1-phosphate; 1,2-Diacyl-sn-glycerol; sn-Glycero-3-phosphocholine; 1-Acyl-sn-glycerol 3-phosphate; 1-Phosphatidyl-D-myo-inositol; N-Methylethanolamine phosphate; sn-Glycero-3-phosphoethanolamine; Phosphatidyl-N-methylethanolamine; Acetylcholine; Phosphatidylserine; Acylglycerone phosphate; 1-Acylglycerophosphoinositol; L-Serine-phosphoethanolamine; Phosphatidylglycerophosphate; 2-Acyl-sn-glycerol 3-phosphate; 1-Acyl-sn-glycero-3-phosphocholine; 2-Acyl-sn-glycero-3-phosphocholine; Phosphatidyl-N-dimethylethanolamine; 1-Acyl-sn-glycero-3-phosphoethanolamine; 3-(O-Geranylgeranyl)-sn-glycerol 1-phosphate; 2,3-Bis-(O-geranylgeranyl)-sn-glycerol 1-phosphate; 2-Acyl-sn-glycero-3-phosphoethanolamine; 2-Acyl-sn-glycero-3-phosphoserine; Aminoacyl-phosphatidylglycerol; Cardiolipin; Triethanolamine; Diethanolamine; Phosphodimethylethanolamine; CDP-2,3-bis-(O-geranylgeranyl)-sn-glycerol; 1-Acyl-sn-glycero-3-phosphoserine; 1-Acyl-sn-glycero-3-phosphoglycerol; Monolysocardiolipin; Diacylglycerylhomoserine; Diacylglyceryl-N,N,N-trimethylhomoserine; 2,3-Bis-(O-geranylgeranyl)-sn-glycero-1-phospho-L-serine; 2,3-Bis-(O-phytanyl)-sn-glycerol 1-phosphate; Heptaprenylglyceryl phosphate; Heptaprenylglycerol; Diacetylheptaprenylglycerol

[Related pathways]
* Glycolysis / Gluconeogenesis; Glycine, serine and threonine metabolism; Glycerolipid metabolism; Inositol phosphate metabolism; Pyruvate metabolism
